One subsystem of SRR9219986.asm1 (Gibbons-Lab/2021_microbiome_course_data), a genome-scale metabolic model of an organism or community that the file does not name: 3 reactions and 2 genes.
The model file names no subsystems; reactions are grouped by the subsystem or pathway that their identifiers have in BiGG, VMH, KEGG or MetaCyc, so a group may be only a fragment of its pathway.

1. GDOCBIK
   Adenosyl cobinamide + GTP <=> Adenosyl cobinamide phosphate + GDP + H+  (cytosol)
   Genes: k141_108_30

2. SAMU3
   S-Adenosyl-L-methionine + 7 H+ + Uroporphyrinogen III => S-Adenosyl-L-homocysteine + Precorrin-1  (cytosol)
   Genes: k141_147_32

3. ALMPC
   S-Adenosyl-L-methionine + Precorrin-1 => S-Adenosyl-L-homocysteine + Dihydrosirohydrochlorin + 8 H+  (cytosol)
   Genes: k141_147_32

Subsystem: Vitamin B12 and protoheme metabolism